Terpenoid backbone biosynthesis in Lactococcus garvieae Tac2
Subsystem of AGORA2 Lactococcus garvieae Tac2, a genome-scale metabolic model of Lactococcus garvieae Tac2, version 2.01. It holds 8 reactions and 9 genes.
Reactions are grouped by the subsystem they have in other AGORA2 strains.

1. 1-deoxy-D-xylulose 5-phosphate synthase (DXPS), EC 4.1.3.37
   Glyceraldehyde 3-phosphate + H+ + Pyruvate => CO2 + 1-deoxy-D-xylulose 5-phosphate  (cytoplasm)
   Genes: 1229518.3.989.peg

2. geranylgeranyltranstransferase (GGTT), EC 2.5.1.81
   2-trans,6-trans,10-trans-geranylgeranyl diphosphate(3-) + Isopentenyl diphosphate => all-trans-Pentaprenyl diphosphate + Diphosphate  (cytoplasm)
   Genes: C268_RS0104540 or C268_RS0101805 or C268_RS0104535

3. trans-pentaprenyltranstransferase (PPTT), EC 2.5.1.90
   Isopentenyl diphosphate + all-trans-Pentaprenyl diphosphate => all-trans-Hexaprenyl diphosphate + Diphosphate  (cytoplasm)
   Genes: C268_RS0104540 or C268_RS0101805 or C268_RS0104535

4. trans-hexaprenyltranstransferase (HEXTT), EC 2.5.1.30
   all-trans-Hexaprenyl diphosphate + Isopentenyl diphosphate => all-trans-Heptaprenyl diphosphate + Diphosphate  (cytoplasm)
   Genes: C268_RS0104535 and (C268_RS0101805 or C268_RS0104540)

5. all-trans-Heptaprenyltransferase (HETT), EC 2.5.1.90
   all-trans-Heptaprenyl diphosphate + Isopentenyl diphosphate => all-trans-Octaprenyl diphosphate + Diphosphate  (cytoplasm)

6. dimethylallyl-diphosphate:leachianone-G 2-dimethylallyltransferase (LCNGDMAT)
   Dimethylallyl diphosphate + Leachianone G <=> Diphosphate + Sophoraflavanone G  (cytoplasm)
   Genes: C268_RS0110615

7. dimethylallyl-diphosphate:naringenin 8-dimethylallyltransferase (NGNDMAT)
   Dimethylallyl diphosphate + Naringenin <=> Flavaprenin + Diphosphate  (cytoplasm)
   Genes: WP_003133669.1 or WP_026063952.1 or C268_RS0110360

8. S-prenyl-L-cysteine:oxygen oxidoreductase (PCYSOR)
   H2O + O2 + Prenyl-L-cysteine => L-cysteine + Hydrogen peroxide + Prenal  (cytoplasm)
   Genes: msrA or msrA

Genes: 1229518.3.989.peg, C268_RS0104540, C268_RS0101805, C268_RS0104535, C268_RS0110615, WP_003133669.1, WP_026063952.1, C268_RS0110360, msrA